One subsystem of Yersinia pestis CO92_GCF_000009065.1.seed (wupeng1998/PEAR), a genome-scale metabolic model of Yersinia pestis CO92: 6 reactions and 5 genes.
The model file names no subsystems; reactions are grouped by the subsystem or pathway that their identifiers have in BiGG, VMH, KEGG or MetaCyc, so a group may be only a fragment of its pathway.

reaction | equation | compartment | EC | gene rule | PMID
ATP:D-fructose-6-phosphate 1-phosphotransferase | ATP + D-fructose-6-phosphate -> ADP + H+ + D-fructose-1,6-bisphosphate | cytosol | 2.7.1.11 | pfkA | -
D-Fructose-1,6-bisphosphate 1-phosphohydrolase | H2O + D-fructose-1,6-bisphosphate -> Phosphate + D-fructose-6-phosphate | cytosol | 3.1.3.11 | fbp | -
D-fructose-1,6-bisphosphate D-glyceraldehyde-3-phosphate-lyase (glycerone-phosphate-forming) | D-fructose-1,6-bisphosphate <-> Glycerone-phosphate + Glyceraldehyde3-phosphate | cytosol | 4.1.2.13 | fbaA | -
S-(hydroxymethyl)glutathione dehydrogenase | NAD + S-(Hydroxymethyl)glutathione <-> NADH + H+ + S-Formylglutathione | cytosol | 1.-.-.-, 1.1.1.284 | YPO_RS08490 | -
S-Formylglutathione hydrolase | H2O + S-Formylglutathione <-> GSH + Formate + H+ | cytosol | 3.1.2.12 | fghA | -
S-(hydroxymethyl)glutathione synthase | GSH + Formaldehyde <-> S-(Hydroxymethyl)glutathione | cytosol | 4.4.1.22 | - | -

Subsystem: Methane metabolism